One subsystem of genome-scale metabolic model for Pseudomonas aeruginosa PAO1 (medeirosfilho1/Integration-paeruginosa), a genome-scale metabolic model of Pseudomonas aeruginosa PAO1: 12 reactions and 2 genes.

reaction | equation | compartment | EC | gene rule | PMID
ATP pyrophosphate-lyase (cyclizing) (extracellular) | ATP => PPi + cAMP | extracellular | - | exoY | -
Cytidine-5'-monophosphate phosphohydrolase (external space) | H2O + CMP => Phosphate + H+ + Cytidine | extracellular | - | surE | -
Uridine 5'-monophosphate phosphohydrolase (external space) | H2O + UMP => Phosphate + H+ + Uridine | extracellular | - | surE | -
Inosine 5'-monophosphate phosphohydrolase (external space) | H2O + IMP => Phosphate + H+ + Inosine | extracellular | - | surE | -
Guanosine 5'-monophosphate phosphohydrolase (external space) | H2O + GMP => Phosphate + H+ + Guanosine | extracellular | - | surE | -
Thymidylate 5'-phosphohydrolase (external space) | H2O + dTMP => Phosphate + H+ + Thymidine | extracellular | - | surE | -
2'-Deoxycytidine 5'-monophosphate phosphohydrolase (external space) | H2O + dCMP => Phosphate + H+ + Deoxycytidine | extracellular | - | surE | -
2'-Deoxyguanosine 5'-monophosphate phosphohydrolase (external space) | H2O + dGMP => Phosphate + H+ + Deoxyguanosine | extracellular | - | surE | -
2'-Deoxyadenosine 5'-monophosphate phosphohydrolase (external space) | H2O + dAMP => Phosphate + H+ + Deoxyadenosine | extracellular | - | surE | -
2'-Deoxyuridine 5'-monophosphate phosphohydrolase (external space) | H2O + dUMP => Phosphate + H+ + Deoxyuridine | extracellular | - | surE | -
Xanthosine 5'-phosphate phosphohydrolase (external space) | H2O + XMP => Phosphate + H+ + Xanthosine | extracellular | - | surE | -
Adenosine 5'-monophosphate phosphohydrolase (external space) | H2O + AMP => Phosphate + H+ + Adenosine | extracellular | - | surE | -

Subsystem: Secreted nucleotide phosphohydrolase